One subsystem of ModelinRefCondition_dgdg183_9_12_15_c (bgoli/cbmpy-dev), a genome-scale metabolic model of an organism or community that the file does not name: 70 reactions.
The model file names no subsystems; reactions are grouped by the subsystem or pathway that their identifiers have in BiGG, VMH, KEGG or MetaCyc, so a group may be only a fragment of its pathway.

1. glutamine-fructose-6-phosphate transaminase, EC 2.6.1.16
   L-Glutamine + D-Fructose 6-phosphate => L-Glutamate + D-Glucosamine 6-phosphate  (cytosol)

2. phosphoglucosamine mutase, EC 5.4.2.10
   D-Glucosamine 1-phosphate <=> D-Glucosamine 6-phosphate  (cytosol)

3. glutamate racemase, EC 5.1.1.3
   D-Glutamate <=> L-Glutamate  (cytosol)

4. 3-oxoacyl-[acyl-carrier-protein] reductase (n-C4_0), EC 1.1.1.100
   H+ + Nicotinamide adenine dinucleotide phosphate - reduced + Acetoacetyl-ACP <=> (3R)-3-Hydroxyacyl-[acyl-carrier protein] + Nicotinamide adenine dinucleotide phosphate  (cytosol)

5. 3-hydroxyacyl-[acyl-carrier-protein] dehydratase (n-C4_0), EC 4.2.1.58
   (3R)-3-Hydroxyacyl-[acyl-carrier protein] => H2O + But-2-enoyl-[acyl-carrier protein]  (cytosol)

6. enoyl-[acyl-carrier-protein] reductase (NADPH) (n-C4_0), EC 2.3.1.86
   H+ + But-2-enoyl-[acyl-carrier protein] + Nicotinamide adenine dinucleotide phosphate - reduced => Nicotinamide adenine dinucleotide phosphate + Butyryl-ACP (n-C4_0ACP)  (cytosol)

7. 3-oxoacyl-[acyl-carrier-protein] synthase (n-C6_0), EC 2.3.1.86
   H+ + Malonyl-[acyl-carrier protein] + Butyryl-ACP (n-C4_0ACP) => CO2 + 3-Oxohexanoyl-[acyl-carrier protein] + acyl carrier protein  (cytosol)

8. 3-oxoacyl-[acyl-carrier-protein] reductase (n-C6_0), EC 1.1.1.100, 2.3.1.-, 2.3.1.85
   H+ + Nicotinamide adenine dinucleotide phosphate - reduced + 3-Oxohexanoyl-[acyl-carrier protein] <=> (R)-3-Hydroxyhexanoyl-[acyl-carrier protein] + Nicotinamide adenine dinucleotide phosphate  (cytosol)

9. 3-hydroxyacyl-[acyl-carrier-protein] dehydratase (n-C6_0), EC 2.3.1.-, 2.3.1.85, 2.3.1.86
   (R)-3-Hydroxyhexanoyl-[acyl-carrier protein] => H2O + trans-Hex-2-enoyl-[acyl-carrier protein]  (cytosol)

10. enoyl-[acyl-carrier-protein] reductase (NADPH) (n-C6_0), EC 2.3.1.86
   H+ + trans-Hex-2-enoyl-[acyl-carrier protein] + Nicotinamide adenine dinucleotide phosphate - reduced => Nicotinamide adenine dinucleotide phosphate + Hexanoyl-ACP (n-C6_0ACP)  (cytosol)

11. 3-oxoacyl-[acyl-carrier-protein] synthase (n-C8_0), EC 2.3.1.86
   H+ + Malonyl-[acyl-carrier protein] + Hexanoyl-ACP (n-C6_0ACP) => CO2 + 3-Oxooctanoyl-[acyl-carrier protein] + acyl carrier protein  (cytosol)

12. 3-oxoacyl-[acyl-carrier-protein] reductase (n-C8_0), EC 1.1.1.100, 2.3.1.-, 2.3.1.85
   H+ + Nicotinamide adenine dinucleotide phosphate - reduced + 3-Oxooctanoyl-[acyl-carrier protein] <=> (R)-3-Hydroxyoctanoyl-[acyl-carrier protein] + Nicotinamide adenine dinucleotide phosphate  (cytosol)

13. 3-hydroxyacyl-[acyl-carrier-protein] dehydratase (n-C8_0), EC 2.3.1.-, 2.3.1.85, 2.3.1.86
   (R)-3-Hydroxyoctanoyl-[acyl-carrier protein] => H2O + trans-Oct-2-enoyl-[acyl-carrier protein]  (cytosol)

14. enoyl-[acyl-carrier-protein] reductase (NADPH) (n-C8_0), EC 2.3.1.86
   H+ + trans-Oct-2-enoyl-[acyl-carrier protein] + Nicotinamide adenine dinucleotide phosphate - reduced => Nicotinamide adenine dinucleotide phosphate + Octanoyl-ACP (n-C8_0ACP)  (cytosol)

15. 3-oxoacyl-[acyl-carrier-protein] synthase (n-C10_0), EC 2.3.1.86
   H+ + Malonyl-[acyl-carrier protein] + Octanoyl-ACP (n-C8_0ACP) => CO2 + 3-Oxodecanoyl-[acyl-carrier protein] + acyl carrier protein  (cytosol)

16. 3-oxoacyl-[acyl-carrier-protein] reductase (n-C10_0), EC 1.1.1.100, 2.3.1.-, 2.3.1.85
   H+ + 3-Oxodecanoyl-[acyl-carrier protein] + Nicotinamide adenine dinucleotide phosphate - reduced <=> (R)-3-Hydroxydecanoyl-[acyl-carrier protein] + Nicotinamide adenine dinucleotide phosphate  (cytosol)

17. 3-hydroxyacyl-[acyl-carrier-protein] dehydratase (n-C10_0), EC 2.3.1.-, 2.3.1.85, 2.3.1.86
   (R)-3-Hydroxydecanoyl-[acyl-carrier protein] => H2O + trans-Dec-2-enoyl-[acyl-carrier protein]  (cytosol)

18. enoyl-[acyl-carrier-protein] reductase (NADPH) (n-C10_0), EC 2.3.1.86
   H+ + trans-Dec-2-enoyl-[acyl-carrier protein] + Nicotinamide adenine dinucleotide phosphate - reduced => Nicotinamide adenine dinucleotide phosphate + Decanoyl-ACP (n-C10_0ACP)  (cytosol)

19. 3-oxoacyl-[acyl-carrier-protein] synthase (n-C12_0), EC 2.3.1.86
   H+ + Malonyl-[acyl-carrier protein] + Decanoyl-ACP (n-C10_0ACP) => CO2 + 3-Oxododecanoyl-[acyl-carrier protein] + acyl carrier protein  (cytosol)

20. 3-oxoacyl-[acyl-carrier-protein] reductase (n-C12_0), EC 1.1.1.100, 2.3.1.-, 2.3.1.85
   H+ + Nicotinamide adenine dinucleotide phosphate - reduced + 3-Oxododecanoyl-[acyl-carrier protein] <=> (R)-3-Hydroxydodecanoyl-[acyl-carrier protein] + Nicotinamide adenine dinucleotide phosphate  (cytosol)

21. 3-hydroxyacyl-[acyl-carrier-protein] dehydratase (n-C12_0), EC 2.3.1.-, 2.3.1.85, 2.3.1.86
   (R)-3-Hydroxydodecanoyl-[acyl-carrier protein] => H2O + trans-Dodec-2-enoyl-[acyl-carrier protein]  (cytosol)

22. enoyl-[acyl-carrier-protein] reductase (NADPH) (n-C12_0), EC 2.3.1.86
   H+ + trans-Dodec-2-enoyl-[acyl-carrier protein] + Nicotinamide adenine dinucleotide phosphate - reduced => Nicotinamide adenine dinucleotide phosphate + Dodecanoyl-ACP (n-C12_0ACP)  (cytosol)

23. 3-oxoacyl-[acyl-carrier-protein] synthase (n-C14_0), EC 2.3.1.86
   H+ + Malonyl-[acyl-carrier protein] + Dodecanoyl-ACP (n-C12_0ACP) => CO2 + 3-Oxotetradecanoyl-[acyl-carrier protein] + acyl carrier protein  (cytosol)

24. 3-oxoacyl-[acyl-carrier-protein] reductase (n-C14_0), EC 1.1.1.100, 2.3.1.-, 2.3.1.85
   H+ + Nicotinamide adenine dinucleotide phosphate - reduced + 3-Oxotetradecanoyl-[acyl-carrier protein] => (R)-3-Hydroxytetradecanoyl-[acyl-carrier protein] + Nicotinamide adenine dinucleotide phosphate  (cytosol)

25. 3-hydroxyacyl-[acyl-carrier-protein] dehydratase (n-C14_0), EC 2.3.1.-, 2.3.1.85, 2.3.1.86
   (R)-3-Hydroxytetradecanoyl-[acyl-carrier protein] => H2O + trans-Tetradec-2-enoyl-[acyl-carrier protein]  (cytosol)

26. enoyl-[acyl-carrier-protein] reductase (NADPH) (n-C14_0), EC 2.3.1.86
   H+ + trans-Tetradec-2-enoyl-[acyl-carrier protein] + Nicotinamide adenine dinucleotide phosphate - reduced => Nicotinamide adenine dinucleotide phosphate + Myristoyl-ACP (n-C14_0ACP)  (cytosol)

27. 3-oxoacyl-[acyl-carrier-protein] synthase (n-C16_0), EC 2.3.1.86
   H+ + Malonyl-[acyl-carrier protein] + Myristoyl-ACP (n-C14_0ACP) => CO2 + 3-Oxohexadecanoyl-[acyl-carrier protein] + acyl carrier protein  (cytosol)

28. 3-oxoacyl-[acyl-carrier-protein] reductase (n-C16_0), EC 1.1.1.100, 2.3.1.-, 2.3.1.85
   H+ + Nicotinamide adenine dinucleotide phosphate - reduced + 3-Oxohexadecanoyl-[acyl-carrier protein] <=> R-3-hydroxypalmitoyl-[acyl-carrier protein] + Nicotinamide adenine dinucleotide phosphate  (cytosol)

29. 3-hydroxyacyl-[acyl-carrier-protein] dehydratase (n-C16_0), EC 2.3.1.-, 2.3.1.85, 2.3.1.86
   R-3-hydroxypalmitoyl-[acyl-carrier protein] => H2O + trans-Hexadec-2-enoyl-[acyl-carrier protein]  (cytosol)

30. enoyl-[acyl-carrier-protein] reductase (NADPH) (n-C16_0), EC 1.3.1.10
   H+ + trans-Hexadec-2-enoyl-[acyl-carrier protein] + Nicotinamide adenine dinucleotide phosphate - reduced => Nicotinamide adenine dinucleotide phosphate + Palmitoyl-ACP (n-C16_0ACP)  (cytosol)

31. 3-oxoacyl-[acyl-carrier-protein] synthase (n-C18_0), EC 2.3.1.41
   H+ + Malonyl-[acyl-carrier protein] + Palmitoyl-ACP (n-C16_0ACP) => CO2 + 3-Oxooctadecanoyl-[acyl-carrier protein] + acyl carrier protein  (cytosol)

32. 3-oxoacyl-[acyl-carrier-protein] reductase (n-C18_0), EC 1.1.1.100
   H+ + Nicotinamide adenine dinucleotide phosphate - reduced + 3-Oxooctadecanoyl-[acyl-carrier protein] => (R)-3-Hydroxyoctadecanoyl-[acyl-carrier protein] + Nicotinamide adenine dinucleotide phosphate  (cytosol)

33. 3-hydroxyacyl-[acyl-carrier-protein] dehydratase (n-C18_0), EC 2.3.1.-, 4.2.1.-, 4.2.1.61
   (R)-3-Hydroxyoctadecanoyl-[acyl-carrier protein] => H2O + trans-octadec-2-enoyl-[acyl-carrier protein]  (cytosol)

34. enoyl-[acyl-carrier-protein] reductase (NADPH) (n-C18_0), EC 1.3.1.10
   H+ + trans-octadec-2-enoyl-[acyl-carrier protein] + Nicotinamide adenine dinucleotide phosphate - reduced => Nicotinamide adenine dinucleotide phosphate + Octadecanoyl-ACP (n-C18_0ACP)  (cytosol)

35. trans-2-decenoyl-ACP isomerase
   trans-Dec-2-enoyl-[acyl-carrier protein] <=> cis-dec-3-enoyl-[acyl-carrier protein] (n-C10_1)  (cytosol)

36. 3-oxoacyl-[acyl-carrier-protein] synthase (n-C12_1), EC 2.3.1.41
   H+ + Malonyl-[acyl-carrier protein] + cis-dec-3-enoyl-[acyl-carrier protein] (n-C10_1) => CO2 + 3-oxo-cis-dodec-5-enoyl-[acyl-carrier protein] + acyl carrier protein  (cytosol)

37. 3-oxoacyl-[acyl-carrier-protein] reductase (n-C12_1), EC 1.1.1.100
   H+ + Nicotinamide adenine dinucleotide phosphate - reduced + 3-oxo-cis-dodec-5-enoyl-[acyl-carrier protein] => (R)-3-hydroxy-cis-dodec-5-enoyl-[acyl-carrier protein] + Nicotinamide adenine dinucleotide phosphate  (cytosol)

38. 3-hydroxyacyl-[acyl-carrier-protein] dehydratase (n-C12_1), EC 4.2.1.61
   (R)-3-hydroxy-cis-dodec-5-enoyl-[acyl-carrier protein] => H2O + trans-3-cis-5-dodecenoyl-[acyl-carrier protein]  (cytosol)

39. enoyl-[acyl-carrier-protein] reductase (NADPH) (n-C12_1), EC 1.3.1.10
   H+ + trans-3-cis-5-dodecenoyl-[acyl-carrier protein] + Nicotinamide adenine dinucleotide phosphate - reduced => Nicotinamide adenine dinucleotide phosphate + cis-dodec-5-enoyl-[acyl-carrier protein] (n-C12_1)  (cytosol)

40. 3-oxoacyl-[acyl-carrier-protein] synthase (n-C14_1), EC 2.3.1.41
   H+ + Malonyl-[acyl-carrier protein] + cis-dodec-5-enoyl-[acyl-carrier protein] (n-C12_1) => CO2 + 3-oxo-cis-myristol-7-eoyl-[acyl-carrier protein] + acyl carrier protein  (cytosol)

41. 3-oxoacyl-[acyl-carrier-protein] reductase (n-C14_1), EC 1.1.1.100
   H+ + Nicotinamide adenine dinucleotide phosphate - reduced + 3-oxo-cis-myristol-7-eoyl-[acyl-carrier protein] => (R)-3-hydroxy-cis-myristol-7-eoyl-[acyl-carrier protein] + Nicotinamide adenine dinucleotide phosphate  (cytosol)

42. 3-hydroxyacyl-[acyl-carrier-protein] dehydratase (n-C14_1), EC 4.2.1.61
   (R)-3-hydroxy-cis-myristol-7-eoyl-[acyl-carrier protein] => H2O + trans-3-cis-7-myristoleoyl-[acyl-carrier protein]  (cytosol)

43. enoyl-[acyl-carrier-protein] reductase (NADPH) (n-C14_1), EC 1.3.1.10
   H+ + trans-3-cis-7-myristoleoyl-[acyl-carrier protein] + Nicotinamide adenine dinucleotide phosphate - reduced => Nicotinamide adenine dinucleotide phosphate + cis-tetradec-7-enoyl-[acyl-carrier protein] (n-C14_1)  (cytosol)

44. 3-oxoacyl-[acyl-carrier-protein] synthase (n-C16_1), EC 2.3.1.41
   H+ + Malonyl-[acyl-carrier protein] + cis-tetradec-7-enoyl-[acyl-carrier protein] (n-C14_1) => CO2 + 3-oxo-cis-palm-9-eoyl-[acyl-carrier protein] + acyl carrier protein  (cytosol)

45. 3-oxoacyl-[acyl-carrier-protein] reductase (n-C16_1), EC 1.1.1.100
   H+ + Nicotinamide adenine dinucleotide phosphate - reduced + 3-oxo-cis-palm-9-eoyl-[acyl-carrier protein] => (R)-3-hydroxy-cis-palm-9-eoyl-[acyl-carrier protein] + Nicotinamide adenine dinucleotide phosphate  (cytosol)

46. 3-hydroxyacyl-[acyl-carrier-protein] dehydratase (n-C16_1), EC 4.2.1.61
   (R)-3-hydroxy-cis-palm-9-eoyl-[acyl-carrier protein] => H2O + trans-3-cis-9-palmitoleoyl-[acyl-carrier protein]  (cytosol)

47. enoyl-[acyl-carrier-protein] reductase (NADPH) (n-C16_1), EC 1.3.1.10
   H+ + trans-3-cis-9-palmitoleoyl-[acyl-carrier protein] + Nicotinamide adenine dinucleotide phosphate - reduced => Nicotinamide adenine dinucleotide phosphate + cis-hexadec-9-enoyl-[acyl-carrier protein] (n-C16_1)  (cytosol)

48. 3-oxoacyl-[acyl-carrier-protein] synthase (n-C18_1), EC 2.3.1.179
   H+ + Malonyl-[acyl-carrier protein] + cis-hexadec-9-enoyl-[acyl-carrier protein] (n-C16_1) => CO2 + 3-oxo-cis-vacc-11-enoyl-[acyl-carrier protein] + acyl carrier protein  (cytosol)

49. 3-oxoacyl-[acyl-carrier-protein] reductase (n-C18_1), EC 1.1.1.100
   H+ + Nicotinamide adenine dinucleotide phosphate - reduced + 3-oxo-cis-vacc-11-enoyl-[acyl-carrier protein] => (R)-3-hydroxy-cis-vacc-11-enoyl-[acyl-carrier protein] + Nicotinamide adenine dinucleotide phosphate  (cytosol)

50. 3-hydroxyacyl-[acyl-carrier-protein] dehydratase (n-C18_1), EC 4.2.1.61
   (R)-3-hydroxy-cis-vacc-11-enoyl-[acyl-carrier protein] => H2O + trans-3-cis-11-vacceoyl-[acyl-carrier protein]  (cytosol)

51. enoyl-[acyl-carrier-protein] reductase (NADPH) (n-C18_1), EC 1.3.1.10
   H+ + trans-3-cis-11-vacceoyl-[acyl-carrier protein] + Nicotinamide adenine dinucleotide phosphate - reduced => Nicotinamide adenine dinucleotide phosphate + cis-octadec-11-enoyl-[acyl-carrier protein] (n-C18_1)  (cytosol)

52. D-alanine-D-alanine ligase (reversible), EC 6.3.2.4
   ATP + 2 D-Alanine <=> ADP + H+ + Phosphate + D-Alanyl-D-alanine  (cytosol)

53. UDP-N-acetylmuramoyl-L-alanyl-D-glutamyl-meso-2,6-diaminopimeloyl-D-alanyl-D-alanine synthetase, EC 6.3.2.10
   ATP + D-Alanyl-D-alanine + UDP-N-acetylmuramoyl-L-alanyl-D-gamma-glutamyl-meso-2,6-diaminopimelate => ADP + H+ + Phosphate + UDP-N-acetylmuramoyl-L-alanyl-D-glutamyl-meso-2,6-diaminopimeloyl-D-alanyl-D-alanine  (cytosol)

54. phospho-N-acetylmuramoyl-pentapeptide-transferase (meso-2,6-diaminopimelate), EC 2.7.8.13
   Undecaprenyl phosphate + UDP-N-acetylmuramoyl-L-alanyl-D-glutamyl-meso-2,6-diaminopimeloyl-D-alanyl-D-alanine => UMP + Undecaprenyl-diphospho-N-acetylmuramoyl-L-alanyl-D-glutamyl-meso-2,6-diaminopimeloyl-D-alanyl-D-alanine  (cytosol)

55. UDP-N-acetylglucosamine-N-acetylmuramyl-(pentapeptide)pyrophosphoryl-undecaprenol N-acetylglucosamine transferase, EC 2.4.1.227
   Undecaprenyl-diphospho-N-acetylmuramoyl-L-alanyl-D-glutamyl-meso-2,6-diaminopimeloyl-D-alanyl-D-alanine + UDP-N-acetyl-D-glucosamine => H+ + UDP + Undecaprenyl-diphospho-N-acetylmuramoyl-(N-acetylglucosamine)-L-ala-D-glu-meso-2,6-diaminopimeloyl-D-ala-D-ala  (cytosol)

56. mannose-1-phosphate guanylyltransferase(GDP), EC 2.7.7.22
   H+ + GDP + D-Mannose 1-phosphate => Phosphate + GDP-D-mannose  (cytosol)

57. GDP-D-mannose dehydratase, EC 4.2.1.47
   GDP-D-mannose => H2O + GDP-4-dehydro-6-deoxy-D-mannose  (cytosol)

58. undecaprenyl-diphosphatase
   H2O + Undecaprenyl diphosphate => H+ + Phosphate + Undecaprenyl phosphate  (cytosol)

59. glucose-1-phosphate thymidylyltransferase, EC 2.7.7.24
   H+ + dTTP + D-Glucose 1-phosphate => Diphosphate + dTDPglucose  (cytosol)

60. dTDPglucose 4,6-dehydratase, EC 4.2.1.46
   dTDPglucose => H2O + dTDP-4-dehydro-6-deoxy-D-glucose  (cytosol)

61. dTDP-4-dehydrorhamnose 3,5-epimerase, EC 5.1.3.13
   dTDP-4-dehydro-6-deoxy-D-glucose => dTDP-4-dehydro-6-deoxy-L-mannose  (cytosol)

62. dTDP-4-dehydrorhamnose reductase, EC 1.1.1.133
   H+ + Nicotinamide adenine dinucleotide phosphate - reduced + dTDP-4-dehydro-6-deoxy-L-mannose => Nicotinamide adenine dinucleotide phosphate + dTDP-L-rhamnose  (cytosol)

63. myo-inositol 1-phosphatase, EC 3.1.3.25
   H2O + 1D-myo-Inositol 1-phosphate => Phosphate + myo-Inositol  (cytosol)

64. glucosamine-1-phosphate N-acetyltransferase, EC 2.3.1.157, 2.3.1.4
   Acetyl-CoA + D-Glucosamine 1-phosphate => H+ + Coenzyme A + N-Acetyl-D-glucosamine 1-phosphate  (cytosol)

65. UDP-N-acetylglucosamine diphosphorylase, EC 2.7.7.23
   H+ + UTP + N-Acetyl-D-glucosamine 1-phosphate => Diphosphate + UDP-N-acetyl-D-glucosamine  (cytosol)

66. UDP-N-acetylglucosamine 1-carboxyvinyltransferase, EC 2.5.1.7
   Phosphoenolpyruvate + UDP-N-acetyl-D-glucosamine => Phosphate + UDP-N-acetyl-3-O-(1-carboxyvinyl)-D-glucosamine  (cytosol)

67. UDP-N-acetylenolpyruvoylglucosamine reductase, EC 1.3.1.98
   H+ + Nicotinamide adenine dinucleotide phosphate - reduced + UDP-N-acetyl-3-O-(1-carboxyvinyl)-D-glucosamine => Nicotinamide adenine dinucleotide phosphate + UDP-N-acetylmuramate  (cytosol)

68. UDP-N-acetylmuramoyl-L-alanine synthetase, EC 6.3.2.8
   ATP + L-Alanine + UDP-N-acetylmuramate => ADP + H+ + Phosphate + UDP-N-acetylmuramoyl-L-alanine  (cytosol)

69. UDP-N-acetylmuramoyl-L-alanyl-D-glutamate synthetase, EC 6.3.2.9
   ATP + D-Glutamate + UDP-N-acetylmuramoyl-L-alanine => ADP + H+ + Phosphate + UDP-N-acetylmuramoyl-L-alanyl-D-glutamate  (cytosol)

70. UDP-N-acetylmuramoyl-L-alanyl-D-glutamyl-meso-2,6-diaminopimelate synthetase, EC 6.3.2.13
   ATP + meso-2,6-Diaminoheptanedioate + UDP-N-acetylmuramoyl-L-alanyl-D-glutamate => ADP + H+ + Phosphate + UDP-N-acetylmuramoyl-L-alanyl-D-gamma-glutamyl-meso-2,6-diaminopimelate  (cytosol)

Subsystem: Cell Envelope Biosynthesis